Reactions with no subsystem in Saccharomyces cerevisiae S288C (part 40 of 128)
Subsystem of modelSCE_Humantransferin (edkerk/pcSecYeastSpecies), a genome-scale metabolic model of Saccharomyces cerevisiae S288C. It holds 21260 reactions and 874 genes.

- 1342 H2O + 1342 ATP + YML075C_subunit -> 1342 H+ + 1342 phosphate + 55 L-glutamate + 24 L-methionine + 88 L-alanine + 25 L-glutamine + 1342 ADP + 47 L-aspartate + 59 L-glycine + 41 L-arginine + 49 L-asparagine + 99 L-serine + 17 L-cysteine + 18 L-histidine + 67 L-isoleucine + 36 L-proline + 63 L-threonine + 8 L-tryptophan + 32 L-tyrosine + 111 L-leucine + 62 L-lysine + 45 L-phenylalanine + 88 L-valine in the cytoplasm. r_YML075C_subunit_degradation, no gene assigned.
- 6 GDP-alpha-D-mannose + YML075C_M8 -> 6 GDP + YML075C_M8_GNG_G1 in the Golgi. YML075C M8 GLNG Golgi N linked glycosylation I sec Och1p complex, no gene assigned.
- 54 GDP-alpha-D-mannose + YML075C_M8_GNG_G1 -> 54 GDP + YML075C_M8_GNG_G2 in the Golgi. YML075C M8 GLNG Golgi N linked glycosylation II sec MPOLI complex, no gene assigned.
- 180 GDP-alpha-D-mannose + YML075C_M8_GNG_G2 -> 180 GDP + YML075C_M8_GNG_G3 in the Golgi. YML075C M8 GLNG Golgi N linked glycosylation III sec MPoLII complex, no gene assigned.
- 6 GDP-alpha-D-mannose + YML075C_M8_GNG_G3 -> 6 GDP + YML075C_M8_GNG_G4 in the Golgi. YML075C M8 GLNG Golgi N linked glycosylation II sec Mnn1p Mnn2p Mnn5p complex, no gene assigned.
- YML075C_M8_GNG_G4 -> YML075C_M8_GNG_G4_mature in the Golgi. YML075C_M8_GNG_G4 Mature, no gene assigned.
- YML081C_A_peptide -> YML081C_A_folding in the mitochondrion. YML081C_A folding into m, no gene assigned.
- YML081C_A_folding -> YML081C_A_misfolding in the mitochondrion. YML081C_A Misfolding, no gene assigned.
- YML081C_A_misfolding -> YML081C_A_subunit in the mitochondrion. YML081C_A Misfolding, no gene assigned.
- YML082W_peptide -> YML082W_folding in the nucleus. YML082W folding into n, no gene assigned.
- YML082W_folding -> YML082W_misfolding in the nucleus. YML082W Misfolding, no gene assigned.
- YML082W_misfolding -> YML082W_subunit in the nucleus. YML082W Misfolding, no gene assigned.
- YML086C_peptide -> YML086C_folding in the mitochondrion. YML086C folding into m, no gene assigned.
- YML086C_folding -> YML086C_misfolding in the mitochondrion. YML086C Misfolding, no gene assigned.
- YML086C_misfolding -> YML086C_subunit in the mitochondrion. YML086C Misfolding, no gene assigned.
- YML106W_peptide -> YML106W_folding in the nucleus. YML106W folding into n, no gene assigned.
- YML106W_folding -> YML106W_misfolding in the nucleus. YML106W Misfolding, no gene assigned.
- YML106W_misfolding -> YML106W_subunit in the nucleus. YML106W Misfolding, no gene assigned.
- YML110C_peptide -> YML110C_folding in the mitochondrion. YML110C folding into m, no gene assigned.
- YML110C_folding -> YML110C_misfolding in the mitochondrion. YML110C Misfolding, no gene assigned.
- YML110C_misfolding -> YML110C_subunit in the mitochondrion. YML110C Misfolding, no gene assigned.
- YML120C_peptide -> YML120C_folding in the mitochondrion. YML120C folding into m, no gene assigned.
- YML120C_folding -> YML120C_misfolding in the mitochondrion. YML120C Misfolding, no gene assigned.
- YML120C_misfolding -> YML120C_subunit in the mitochondrion. YML120C Misfolding, no gene assigned.
- 15 H2O + 15 ATP + YML123C -> 15 H+ + 15 phosphate + 15 ADP + YML123C_misf in the endoplasmic reticulum. YML123C ERAD misfold sec Kar2p complex, no gene assigned.
- YML123C_misf -> YML123C_misf_G1 in the endoplasmic reticulum. YML123C_ERAD2B, no gene assigned.
- YML123C_misf_G1 -> YML123C_misf_G2 in the endoplasmic reticulum. YML123C_ER no real function3, no gene assigned.
- YML123C_misf_G2 -> YML123C_misf_G3 in the endoplasmic reticulum. YML123C_ER no real function4, no gene assigned.
- YML123C_misf_G3 -> YML123C_misf_G4 in the endoplasmic reticulum. YML123C_GPImisfoldII, no gene assigned.
- YML123C_misf_G4 -> YML123C_misf_G5 in the endoplasmic reticulum. YML123C_Survaliancecplx formation of misfoled protein_Yos9p_Hrd3p_Hrd1p_Usa1p_Der1p, no gene assigned.
- YML123C_misf -> YML123C_misf2 in the endoplasmic reticulum. YML123C_cycle_accumulation, no gene assigned.
- 150 H2O + 150 ATP + YML123C_misf2 -> 150 H+ + 150 phosphate + 150 ADP + YML123C_misfolding_acc in the endoplasmic reticulum. YML123C cycle accumulation sec acc kar2p complex, no gene assigned.
- YML123C_misf_G6 -> YML123C_misfolding in the cytoplasm. YML123C ERAD sec Dsk2p Rad23p Uba1p complex, no gene assigned.
- YML123C_misfolding -> YML123C_subunit in the cytoplasm. YML123C_degradation_misfolding_c, no gene assigned.
- 763 H2O + 763 ATP + YML123C_subunit -> 763 H+ + 763 phosphate + 28 L-glutamate + 14 L-methionine + 52 L-alanine + 20 L-glutamine + 763 ADP + 27 L-aspartate + 54 L-glycine + 20 L-arginine + 23 L-asparagine + 35 L-serine + 12 L-cysteine + 18 L-histidine + 54 L-isoleucine + 19 L-proline + 39 L-threonine + 9 L-tryptophan + 20 L-tyrosine + 58 L-leucine + 25 L-lysine + 30 L-phenylalanine + 31 L-valine in the cytoplasm. r_YML123C_subunit_degradation, no gene assigned.
- H2O + GTP + YML123C -> H+ + phosphate + GDP + YML123C_COP_coated in the endoplasmic reticulum. YML123C_COPII_TransM_ERGL1B_sec_Sec12p_Sar1p_Sec23p_Sec24p_Bet1p_Bos1p_complex Pre budding complex forming for soluble proteins, no gene assigned.
- YML123C -> YML123C_mature in the Golgi. YML123C Mature, no gene assigned.
- 8 H2O + 8 ATP + YML125C -> 8 H+ + 8 phosphate + 8 ADP + YML125C_misf in the endoplasmic reticulum. YML125C ERAD misfold sec Kar2p complex, no gene assigned.
- YML125C_misf -> YML125C_misf_G1 in the endoplasmic reticulum. YML125C_ERAD2B, no gene assigned.
- YML125C_misf_G1 -> YML125C_misf_G2 in the endoplasmic reticulum. YML125C_ER no real function3, no gene assigned.
- YML125C_misf_G2 -> YML125C_misf_G3 in the endoplasmic reticulum. YML125C_ER no real function4, no gene assigned.
- YML125C_misf_G3 -> YML125C_misf_G4 in the endoplasmic reticulum. YML125C_GPImisfoldII, no gene assigned.
- YML125C_misf_G4 -> YML125C_misf_G5 in the endoplasmic reticulum. YML125C_Survaliancecplx formation of misfoled protein_Yos9p_Hrd3p_Hrd1p_Usa1p_Der1p, no gene assigned.
- YML125C_misf -> YML125C_misf2 in the endoplasmic reticulum. YML125C_cycle_accumulation, no gene assigned.
- 80 H2O + 80 ATP + YML125C_misf2 -> 80 H+ + 80 phosphate + 80 ADP + YML125C_misfolding_acc in the endoplasmic reticulum. YML125C cycle accumulation sec acc kar2p complex, no gene assigned.
- YML125C_misf_G6 -> YML125C_misfolding in the cytoplasm. YML125C ERAD sec Dsk2p Rad23p Uba1p complex, no gene assigned.
- YML125C_misfolding -> YML125C_subunit in the cytoplasm. YML125C_degradation_misfolding_c, no gene assigned.
- 378 H2O + 378 ATP + YML125C_subunit -> 378 H+ + 378 phosphate + 17 L-glutamate + 6 L-methionine + 15 L-alanine + 7 L-glutamine + 378 ADP + 19 L-aspartate + 20 L-glycine + 13 L-arginine + 13 L-asparagine + 21 L-serine + L-cysteine + 6 L-histidine + 19 L-isoleucine + 14 L-proline + 15 L-threonine + 4 L-tryptophan + 19 L-tyrosine + 32 L-leucine + 18 L-lysine + 9 L-phenylalanine + 24 L-valine in the cytoplasm. r_YML125C_subunit_degradation, no gene assigned.
- H2O + GTP + YML125C -> H+ + phosphate + GDP + YML125C_COP_coated in the endoplasmic reticulum. YML125C_COPII_TransM_ERGL1B_sec_Sec12p_Sar1p_Sec23p_Sec24p_Bet1p_Bos1p_complex Pre budding complex forming for soluble proteins, no gene assigned.
- YML125C -> YML125C_mature in the Golgi. YML125C Mature, no gene assigned.
- YML126C_peptide -> YML126C_folding in the nucleus. YML126C folding into n, no gene assigned.
- YML126C_folding -> YML126C_misfolding in the nucleus. YML126C Misfolding, no gene assigned.
- YML126C_misfolding -> YML126C_subunit in the nucleus. YML126C Misfolding, no gene assigned.
- 14.1 H2O + 14.1 ATP + YML130C -> 14.1 H+ + 14.1 phosphate + 14.1 ADP + YML130C_Kar2ATPcplx in the endoplasmic reticulum. YML130C_DSB_PDI_BIP_NEFS_complex Formation of folding complex with Kar2ATP and disulfide bond formation, no gene assigned.
- YML130C_misfolding -> YML130C_subunit in the cytoplasm. YML130C_degradation_misfolding_c, no gene assigned.
- 708 H2O + 708 ATP + YML130C_subunit -> 708 H+ + 708 phosphate + 34 L-glutamate + 10 L-methionine + 27 L-alanine + 18 L-glutamine + 708 ADP + 43 L-aspartate + 23 L-glycine + 21 L-arginine + 49 L-asparagine + 35 L-serine + 13 L-cysteine + 6 L-histidine + 33 L-isoleucine + 14 L-proline + 33 L-threonine + 11 L-tryptophan + 21 L-tyrosine + 46 L-leucine + 45 L-lysine + 36 L-phenylalanine + 28 L-valine in the cytoplasm. r_YML130C_subunit_degradation, no gene assigned.
- 9 GDP-alpha-D-mannose + YML130C_DSB_M8 -> 9 GDP + YML130C_DSB_M8_GNG_G1 in the Golgi. YML130C DSB M8 GLNG Golgi N linked glycosylation I sec Och1p complex, no gene assigned.
- 81 GDP-alpha-D-mannose + YML130C_DSB_M8_GNG_G1 -> 81 GDP + YML130C_DSB_M8_GNG_G2 in the Golgi. YML130C DSB M8 GLNG Golgi N linked glycosylation II sec MPOLI complex, no gene assigned.
- 270 GDP-alpha-D-mannose + YML130C_DSB_M8_GNG_G2 -> 270 GDP + YML130C_DSB_M8_GNG_G3 in the Golgi. YML130C DSB M8 GLNG Golgi N linked glycosylation III sec MPoLII complex, no gene assigned.
- 9 GDP-alpha-D-mannose + YML130C_DSB_M8_GNG_G3 -> 9 GDP + YML130C_DSB_M8_GNG_G4 in the Golgi. YML130C DSB M8 GLNG Golgi N linked glycosylation II sec Mnn1p Mnn2p Mnn5p complex, no gene assigned.
- YML130C_DSB_M8_GNG_G4 -> YML130C_DSB_M8_GNG_G4_mature in the Golgi. YML130C_DSB_M8_GNG_G4 Mature, no gene assigned.
- 6-O-2-O-((2-aminoethyl)phosphoryl)-alpha-D-mannosyl-(1-2)-{alpha-D-mannosyl-2-O-((2-aminoethyl)phosphoryl)-(1-2)-alpha-D-mannosyl-(1-6)-2-O-((2-aminoethyl)phosphoryl)-alpha-D-mannosyl-(1-4)-alpha-D-glucosaminyl}-O-acyl-1-phosphatidyl-1D-myo-inositol + YMR006C -> H2O + YMR006C_GPI_G1 in the endoplasmic reticulum. YMR006C_GPI_the luminal part of the protein is attached to a GPI anchor via a phosphoethanolaminethe luminal part of the protein is attached to a GPI anchor via a phosphoethanolamine_GPIR_complex, no gene assigned.
- H2O + YMR006C_GPI_G2 -> oleate + YMR006C_GPI_G3 in the endoplasmic reticulum. YMR006C_GPI_removal of the unsaturated acyl chain at the sn-2 position of diacylglycerol to form lyso-GPI_Per1p, no gene assigned.
- hexacosanoyl-CoA + YMR006C_GPI_G3 -> H+ + coenzyme A + YMR006C_GPI_G4 in the endoplasmic reticulum. YMR006C_GPI_C26 saturated acyl chain is transferred to the sn-2 position_Gup1p, no gene assigned.
- YMR006C_misfolding -> YMR006C_subunit in the cytoplasm. YMR006C_degradation_misfolding_c, no gene assigned.
- 893 H2O + 893 ATP + YMR006C_subunit -> 893 H+ + 893 phosphate + 25 L-glutamate + 14 L-methionine + 55 L-alanine + 12 L-glutamine + 893 ADP + 44 L-aspartate + 52 L-glycine + 17 L-arginine + 60 L-asparagine + 93 L-serine + 10 L-cysteine + 4 L-histidine + 35 L-isoleucine + 27 L-proline + 64 L-threonine + 11 L-tryptophan + 23 L-tyrosine + 59 L-leucine + 24 L-lysine + 29 L-phenylalanine + 30 L-valine in the cytoplasm. r_YMR006C_subunit_degradation, no gene assigned.
- 25 GDP-alpha-D-mannose + YMR006C_GPI_G6_M8 -> 25 GDP + YMR006C_GPI_G6_M8_GNG_G1 in the Golgi. YMR006C GPI G6 M8 GLNG Golgi N linked glycosylation I sec Och1p complex, no gene assigned.
- 225 GDP-alpha-D-mannose + YMR006C_GPI_G6_M8_GNG_G1 -> 225 GDP + YMR006C_GPI_G6_M8_GNG_G2 in the Golgi. YMR006C GPI G6 M8 GLNG Golgi N linked glycosylation II sec MPOLI complex, no gene assigned.
- 750 GDP-alpha-D-mannose + YMR006C_GPI_G6_M8_GNG_G2 -> 750 GDP + YMR006C_GPI_G6_M8_GNG_G3 in the Golgi. YMR006C GPI G6 M8 GLNG Golgi N linked glycosylation III sec MPoLII complex, no gene assigned.
- 25 GDP-alpha-D-mannose + YMR006C_GPI_G6_M8_GNG_G3 -> 25 GDP + YMR006C_GPI_G6_M8_GNG_G4 in the Golgi. YMR006C GPI G6 M8 GLNG Golgi N linked glycosylation II sec Mnn1p Mnn2p Mnn5p complex, no gene assigned.
- YMR006C_GPI_G6_M8_GNG_G4 -> YMR006C_GPI_G6_M8_GNG_G4_mature in the Golgi. YMR006C_GPI_G6_M8_GNG_G4 Mature, no gene assigned.
- 6-O-2-O-((2-aminoethyl)phosphoryl)-alpha-D-mannosyl-(1-2)-{alpha-D-mannosyl-2-O-((2-aminoethyl)phosphoryl)-(1-2)-alpha-D-mannosyl-(1-6)-2-O-((2-aminoethyl)phosphoryl)-alpha-D-mannosyl-(1-4)-alpha-D-glucosaminyl}-O-acyl-1-phosphatidyl-1D-myo-inositol + YMR008C -> H2O + YMR008C_GPI_G1 in the endoplasmic reticulum. YMR008C_GPI_the luminal part of the protein is attached to a GPI anchor via a phosphoethanolaminethe luminal part of the protein is attached to a GPI anchor via a phosphoethanolamine_GPIR_complex, no gene assigned.
- H2O + YMR008C_GPI_G2 -> oleate + YMR008C_GPI_G3 in the endoplasmic reticulum. YMR008C_GPI_removal of the unsaturated acyl chain at the sn-2 position of diacylglycerol to form lyso-GPI_Per1p, no gene assigned.
- hexacosanoyl-CoA + YMR008C_GPI_G3 -> H+ + coenzyme A + YMR008C_GPI_G4 in the endoplasmic reticulum. YMR008C_GPI_C26 saturated acyl chain is transferred to the sn-2 position_Gup1p, no gene assigned.
- YMR008C_misfolding -> YMR008C_subunit in the cytoplasm. YMR008C_degradation_misfolding_c, no gene assigned.
- 834 H2O + 834 ATP + YMR008C_subunit -> 834 H+ + 834 phosphate + 21 L-glutamate + 10 L-methionine + 56 L-alanine + 15 L-glutamine + 834 ADP + 47 L-aspartate + 51 L-glycine + 19 L-arginine + 60 L-asparagine + 71 L-serine + 9 L-cysteine + 6 L-histidine + 31 L-isoleucine + 24 L-proline + 46 L-threonine + 13 L-tryptophan + 19 L-tyrosine + 59 L-leucine + 21 L-lysine + 35 L-phenylalanine + 30 L-valine in the cytoplasm. r_YMR008C_subunit_degradation, no gene assigned.
- 19 GDP-alpha-D-mannose + YMR008C_GPI_G6_M8 -> 19 GDP + YMR008C_GPI_G6_M8_GNG_G1 in the Golgi. YMR008C GPI G6 M8 GLNG Golgi N linked glycosylation I sec Och1p complex, no gene assigned.
- 171 GDP-alpha-D-mannose + YMR008C_GPI_G6_M8_GNG_G1 -> 171 GDP + YMR008C_GPI_G6_M8_GNG_G2 in the Golgi. YMR008C GPI G6 M8 GLNG Golgi N linked glycosylation II sec MPOLI complex, no gene assigned.
- 570 GDP-alpha-D-mannose + YMR008C_GPI_G6_M8_GNG_G2 -> 570 GDP + YMR008C_GPI_G6_M8_GNG_G3 in the Golgi. YMR008C GPI G6 M8 GLNG Golgi N linked glycosylation III sec MPoLII complex, no gene assigned.
- 19 GDP-alpha-D-mannose + YMR008C_GPI_G6_M8_GNG_G3 -> 19 GDP + YMR008C_GPI_G6_M8_GNG_G4 in the Golgi. YMR008C GPI G6 M8 GLNG Golgi N linked glycosylation II sec Mnn1p Mnn2p Mnn5p complex, no gene assigned.
- YMR008C_GPI_G6_M8_GNG_G4 -> YMR008C_GPI_G6_M8_GNG_G4_mature in the Golgi. YMR008C_GPI_G6_M8_GNG_G4 Mature, no gene assigned.
- YMR011W_misfolding -> YMR011W_subunit in the cytoplasm. YMR011W_degradation_misfolding_c, no gene assigned.
- 703 H2O + 703 ATP + YMR011W_subunit -> 703 H+ + 703 phosphate + 24 L-glutamate + 21 L-methionine + 36 L-alanine + 15 L-glutamine + 703 ADP + 14 L-aspartate + 53 L-glycine + 20 L-arginine + 19 L-asparagine + 44 L-serine + 11 L-cysteine + 2 L-histidine + 48 L-isoleucine + 17 L-proline + 35 L-threonine + 10 L-tryptophan + 24 L-tyrosine + 37 L-leucine + 24 L-lysine + 43 L-phenylalanine + 45 L-valine in the cytoplasm. r_YMR011W_subunit_degradation, no gene assigned.
- GDP-alpha-D-mannose + YMR011W_M8 -> GDP + YMR011W_M8_GNG_G1 in the Golgi. YMR011W M8 GLNG Golgi N linked glycosylation I sec Och1p complex, no gene assigned.
- 9 GDP-alpha-D-mannose + YMR011W_M8_GNG_G1 -> 9 GDP + YMR011W_M8_GNG_G2 in the Golgi. YMR011W M8 GLNG Golgi N linked glycosylation II sec MPOLI complex, no gene assigned.
- 30 GDP-alpha-D-mannose + YMR011W_M8_GNG_G2 -> 30 GDP + YMR011W_M8_GNG_G3 in the Golgi. YMR011W M8 GLNG Golgi N linked glycosylation III sec MPoLII complex, no gene assigned.
- GDP-alpha-D-mannose + YMR011W_M8_GNG_G3 -> GDP + YMR011W_M8_GNG_G4 in the Golgi. YMR011W M8 GLNG Golgi N linked glycosylation II sec Mnn1p Mnn2p Mnn5p complex, no gene assigned.
- YMR011W_M8_GNG_G4 -> YMR011W_M8_GNG_G4_mature in the Golgi. YMR011W_M8_GNG_G4 Mature, no gene assigned.
- 13 H2O + 13 ATP + YMR013C -> 13 H+ + 13 phosphate + 13 ADP + YMR013C_misf in the endoplasmic reticulum. YMR013C ERAD misfold sec Kar2p complex, no gene assigned.
- YMR013C_misf -> YMR013C_misf_G1 in the endoplasmic reticulum. YMR013C_ERAD2B, no gene assigned.
- YMR013C_misf_G1 -> YMR013C_misf_G2 in the endoplasmic reticulum. YMR013C_ER no real function3, no gene assigned.
- YMR013C_misf_G2 -> YMR013C_misf_G3 in the endoplasmic reticulum. YMR013C_ER no real function4, no gene assigned.
- YMR013C_misf_G3 -> YMR013C_misf_G4 in the endoplasmic reticulum. YMR013C_GPImisfoldII, no gene assigned.
- YMR013C_misf_G4 -> YMR013C_misf_G5 in the endoplasmic reticulum. YMR013C sec Cue1p Ubc6p Ubc7p Hrd1p Hrd3p Der1p complex, no gene assigned.
- YMR013C_misf_G4 -> YMR013C_misf_G5 in the endoplasmic reticulum. YMR013C_ERADM2_sec_Cue1p_Ubc6p_Ubc7p_Doa10p_complex, no gene assigned.
- YMR013C_misf -> YMR013C_misf2 in the endoplasmic reticulum. YMR013C_cycle_accumulation, no gene assigned.
- 130 H2O + 130 ATP + YMR013C_misf2 -> 130 H+ + 130 phosphate + 130 ADP + YMR013C_misfolding_acc in the endoplasmic reticulum. YMR013C cycle accumulation sec acc kar2p complex, no gene assigned.
- YMR013C_misf_G6 -> YMR013C_misfolding in the cytoplasm. YMR013C ERAD sec Dsk2p Rad23p Uba1p complex, no gene assigned.
- YMR013C_misfolding -> YMR013C_subunit in the cytoplasm. YMR013C_degradation_misfolding_c, no gene assigned.
- 674 H2O + 674 ATP + YMR013C_subunit -> 674 H+ + 674 phosphate + 16 L-glutamate + 13 L-methionine + 17 L-alanine + 15 L-glutamine + 674 ADP + 17 L-aspartate + 26 L-glycine + 18 L-arginine + 24 L-asparagine + 45 L-serine + 8 L-cysteine + 8 L-histidine + 68 L-isoleucine + 17 L-proline + 33 L-threonine + 7 L-tryptophan + 16 L-tyrosine + 81 L-leucine + 25 L-lysine + 37 L-phenylalanine + 29 L-valine in the cytoplasm. r_YMR013C_subunit_degradation, no gene assigned.
- H2O + GTP + YMR013C -> H+ + phosphate + GDP + YMR013C_COP_coated in the endoplasmic reticulum. YMR013C_COPII_TransM_ERGL1B_sec_Sec12p_Sar1p_Sec23p_Sec24p_Bet1p_Bos1p_complex Pre budding complex forming for soluble proteins, no gene assigned.
- YMR013C -> YMR013C_mature in the Golgi. YMR013C Mature, no gene assigned.
- 13 H2O + 13 ATP + YMR015C -> 13 H+ + 13 phosphate + 13 ADP + YMR015C_misf in the endoplasmic reticulum. YMR015C ERAD misfold sec Kar2p complex, no gene assigned.
- YMR015C_misf -> YMR015C_misf_G1 in the endoplasmic reticulum. YMR015C_ERAD2B, no gene assigned.
- YMR015C_misf_G1 -> YMR015C_misf_G2 in the endoplasmic reticulum. YMR015C_ER no real function3, no gene assigned.
- YMR015C_misf_G2 -> YMR015C_misf_G3 in the endoplasmic reticulum. YMR015C_ER no real function4, no gene assigned.
- YMR015C_misf_G3 -> YMR015C_misf_G4 in the endoplasmic reticulum. YMR015C_GPImisfoldII, no gene assigned.
- YMR015C_misf_G4 -> YMR015C_misf_G5 in the endoplasmic reticulum. YMR015C_Survaliancecplx formation of misfoled protein_Yos9p_Hrd3p_Hrd1p_Usa1p_Der1p, no gene assigned.
- YMR015C_misf -> YMR015C_misf2 in the endoplasmic reticulum. YMR015C_cycle_accumulation, no gene assigned.
- 130 H2O + 130 ATP + YMR015C_misf2 -> 130 H+ + 130 phosphate + 130 ADP + YMR015C_misfolding_acc in the endoplasmic reticulum. YMR015C cycle accumulation sec acc kar2p complex, no gene assigned.
- YMR015C_misf_G6 -> YMR015C_misfolding in the cytoplasm. YMR015C ERAD sec Dsk2p Rad23p Uba1p complex, no gene assigned.
- YMR015C_misfolding -> YMR015C_subunit in the cytoplasm. YMR015C_degradation_misfolding_c, no gene assigned.
- 699 H2O + 699 ATP + YMR015C_subunit -> 699 H+ + 699 phosphate + 29 L-glutamate + 17 L-methionine + 43 L-alanine + 16 L-glutamine + 699 ADP + 31 L-aspartate + 18 L-glycine + 16 L-arginine + 21 L-asparagine + 32 L-serine + 12 L-cysteine + 13 L-histidine + 35 L-isoleucine + 29 L-proline + 29 L-threonine + 9 L-tryptophan + 21 L-tyrosine + 50 L-leucine + 47 L-lysine + 32 L-phenylalanine + 39 L-valine in the cytoplasm. r_YMR015C_subunit_degradation, no gene assigned.
- H2O + GTP + YMR015C -> H+ + phosphate + GDP + YMR015C_COP_coated in the endoplasmic reticulum. YMR015C_s_COPII_normal_ERGL1A_sec_Sec12p_Sar1p_Sec23p_Sec24p_Erv29p_Bet1p_Bos1p_complex Pre budding complex forming for soluble proteins, no gene assigned.
- YMR015C -> YMR015C_mature in the Golgi. YMR015C Mature, no gene assigned.
- YMR015C_mature -> YMR015C_folding in the endoplasmic reticulum. YMR015C_mature_GLER3_final demand, no gene assigned.
- 22 H2O + 22 ATP + YMR054W -> 22 H+ + 22 phosphate + 22 ADP + YMR054W_misf in the endoplasmic reticulum. YMR054W ERAD misfold sec Kar2p complex, no gene assigned.
- YMR054W_misf -> YMR054W_misf_G1 in the endoplasmic reticulum. YMR054W_ERAD2B, no gene assigned.
- YMR054W_misf_G1 -> YMR054W_misf_G2 in the endoplasmic reticulum. YMR054W_ER no real function3, no gene assigned.
- YMR054W_misf_G2 -> YMR054W_misf_G3 in the endoplasmic reticulum. YMR054W_ER no real function4, no gene assigned.
- YMR054W_misf_G3 -> YMR054W_misf_G4 in the endoplasmic reticulum. YMR054W_GPImisfoldII, no gene assigned.
- YMR054W_misf_G4 -> YMR054W_misf_G5 in the endoplasmic reticulum. YMR054W sec Cue1p Ubc6p Ubc7p Hrd1p Hrd3p Der1p complex, no gene assigned.
- YMR054W_misf_G4 -> YMR054W_misf_G5 in the endoplasmic reticulum. YMR054W_ERADM2_sec_Cue1p_Ubc6p_Ubc7p_Doa10p_complex, no gene assigned.
- YMR054W_misf -> YMR054W_misf2 in the endoplasmic reticulum. YMR054W_cycle_accumulation, no gene assigned.
- 220 H2O + 220 ATP + YMR054W_misf2 -> 220 H+ + 220 phosphate + 220 ADP + YMR054W_misfolding_acc in the endoplasmic reticulum. YMR054W cycle accumulation sec acc kar2p complex, no gene assigned.
- YMR054W_misf_G6 -> YMR054W_misfolding in the cytoplasm. YMR054W ERAD sec Dsk2p Rad23p Uba1p complex, no gene assigned.
- YMR054W_misfolding -> YMR054W_subunit in the cytoplasm. YMR054W_degradation_misfolding_c, no gene assigned.
- 1157 H2O + 1157 ATP + YMR054W_subunit -> 1157 H+ + 1157 phosphate + 60 L-glutamate + 36 L-methionine + 50 L-alanine + 37 L-glutamine + 1157 ADP + 51 L-aspartate + 56 L-glycine + 39 L-arginine + 41 L-asparagine + 60 L-serine + 7 L-cysteine + 21 L-histidine + 62 L-isoleucine + 26 L-proline + 48 L-threonine + 15 L-tryptophan + 30 L-tyrosine + 98 L-leucine + 42 L-lysine + 56 L-phenylalanine + 56 L-valine in the cytoplasm. r_YMR054W_subunit_degradation, no gene assigned.
- H2O + GTP + YMR054W -> H+ + phosphate + GDP + YMR054W_COP_coated in the endoplasmic reticulum. YMR054W_COPII_TransM_ERGL1B_sec_Sec12p_Sar1p_Sec23p_Sec24p_Bet1p_Bos1p_complex Pre budding complex forming for soluble proteins, no gene assigned.
- YMR054W -> YMR054W_mature in the Golgi. YMR054W Mature, no gene assigned.
- YMR056C_peptide -> YMR056C_folding in the mitochondrion. YMR056C folding into m, no gene assigned.
- YMR056C_folding -> YMR056C_misfolding in the mitochondrion. YMR056C Misfolding, no gene assigned.
- YMR056C_misfolding -> YMR056C_subunit in the mitochondrion. YMR056C Misfolding, no gene assigned.
- YMR058W_misfolding -> YMR058W_subunit in the cytoplasm. YMR058W_degradation_misfolding_c, no gene assigned.
- 799 H2O + 799 ATP + YMR058W_subunit -> 799 H+ + 799 phosphate + 35 L-glutamate + 20 L-methionine + 27 L-alanine + 26 L-glutamine + 799 ADP + 51 L-aspartate + 35 L-glycine + 15 L-arginine + 44 L-asparagine + 27 L-serine + 6 L-cysteine + 25 L-histidine + 36 L-isoleucine + 28 L-proline + 57 L-threonine + 9 L-tryptophan + 28 L-tyrosine + 46 L-leucine + 21 L-lysine + 34 L-phenylalanine + 46 L-valine in the cytoplasm. r_YMR058W_subunit_degradation, no gene assigned.
- 13 GDP-alpha-D-mannose + YMR058W_M8 -> 13 GDP + YMR058W_M8_GNG_G1 in the Golgi. YMR058W M8 GLNG Golgi N linked glycosylation I sec Och1p complex, no gene assigned.
- 117 GDP-alpha-D-mannose + YMR058W_M8_GNG_G1 -> 117 GDP + YMR058W_M8_GNG_G2 in the Golgi. YMR058W M8 GLNG Golgi N linked glycosylation II sec MPOLI complex, no gene assigned.
- 390 GDP-alpha-D-mannose + YMR058W_M8_GNG_G2 -> 390 GDP + YMR058W_M8_GNG_G3 in the Golgi. YMR058W M8 GLNG Golgi N linked glycosylation III sec MPoLII complex, no gene assigned.
- 13 GDP-alpha-D-mannose + YMR058W_M8_GNG_G3 -> 13 GDP + YMR058W_M8_GNG_G4 in the Golgi. YMR058W M8 GLNG Golgi N linked glycosylation II sec Mnn1p Mnn2p Mnn5p complex, no gene assigned.
- YMR058W_M8_GNG_G4 -> YMR058W_M8_GNG_G4_mature in the Golgi. YMR058W_M8_GNG_G4 Mature, no gene assigned.
- YMR062C_peptide -> YMR062C_folding in the mitochondrion. YMR062C folding into m, no gene assigned.
- YMR062C_folding -> YMR062C_misfolding in the mitochondrion. YMR062C Misfolding, no gene assigned.
- YMR062C_misfolding -> YMR062C_subunit in the mitochondrion. YMR062C Misfolding, no gene assigned.
- YMR083W_peptide -> YMR083W_folding in the mitochondrion. YMR083W folding into m, no gene assigned.
- YMR083W_folding -> YMR083W_misfolding in the mitochondrion. YMR083W Misfolding, no gene assigned.
- YMR083W_misfolding -> YMR083W_subunit in the mitochondrion. YMR083W Misfolding, no gene assigned.
- 7.125 H2O + 7.125 ATP + YMR087W -> 7.125 H+ + 7.125 phosphate + 7.125 ADP + YMR087W_Kar2ATPcplx in the endoplasmic reticulum. YMR087W_DSB_PDI_BIP_NEFS_complex Formation of folding complex with Kar2ATP and disulfide bond formation, no gene assigned.
- YMR087W_DSB_misf_G6 -> YMR087W_misfolding in the cytoplasm. YMR087W DSB ERAD sec Dsk2p Rad23p Uba1p complex, no gene assigned.
- YMR087W_misfolding -> YMR087W_subunit in the cytoplasm. YMR087W_degradation_misfolding_c, no gene assigned.
- 369 H2O + 369 ATP + YMR087W_subunit -> 369 H+ + 369 phosphate + 14 L-glutamate + 11 L-methionine + 14 L-alanine + 8 L-glutamine + 369 ADP + 13 L-aspartate + 23 L-glycine + 11 L-arginine + 14 L-asparagine + 16 L-serine + 8 L-cysteine + 12 L-histidine + 25 L-isoleucine + 17 L-proline + 11 L-threonine + 3 L-tryptophan + 14 L-tyrosine + 29 L-leucine + 16 L-lysine + 12 L-phenylalanine + 14 L-valine in the cytoplasm. r_YMR087W_subunit_degradation, no gene assigned.
- YMR087W_DSB -> YMR087W_DSB_mature in the Golgi. YMR087W_DSB Mature, no gene assigned.
- YMR088C_misfolding -> YMR088C_subunit in the cytoplasm. YMR088C_degradation_misfolding_c, no gene assigned.
- 730 H2O + 730 ATP + YMR088C_subunit -> 730 H+ + 730 phosphate + 21 L-glutamate + 11 L-methionine + 35 L-alanine + 16 L-glutamine + 730 ADP + 12 L-aspartate + 37 L-glycine + 19 L-arginine + 23 L-asparagine + 57 L-serine + 9 L-cysteine + 6 L-histidine + 49 L-isoleucine + 19 L-proline + 33 L-threonine + 8 L-tryptophan + 26 L-tyrosine + 78 L-leucine + 24 L-lysine + 41 L-phenylalanine + 39 L-valine in the cytoplasm. r_YMR088C_subunit_degradation, no gene assigned.
- 3 GDP-alpha-D-mannose + YMR088C_M8 -> 3 GDP + YMR088C_M8_GNG_G1 in the Golgi. YMR088C M8 GLNG Golgi N linked glycosylation I sec Och1p complex, no gene assigned.
- 27 GDP-alpha-D-mannose + YMR088C_M8_GNG_G1 -> 27 GDP + YMR088C_M8_GNG_G2 in the Golgi. YMR088C M8 GLNG Golgi N linked glycosylation II sec MPOLI complex, no gene assigned.
- 90 GDP-alpha-D-mannose + YMR088C_M8_GNG_G2 -> 90 GDP + YMR088C_M8_GNG_G3 in the Golgi. YMR088C M8 GLNG Golgi N linked glycosylation III sec MPoLII complex, no gene assigned.
- 3 GDP-alpha-D-mannose + YMR088C_M8_GNG_G3 -> 3 GDP + YMR088C_M8_GNG_G4 in the Golgi. YMR088C M8 GLNG Golgi N linked glycosylation II sec Mnn1p Mnn2p Mnn5p complex, no gene assigned.
- YMR088C_M8_GNG_G4 -> YMR088C_M8_GNG_G4_mature in the Golgi. YMR088C_M8_GNG_G4 Mature, no gene assigned.
- YMR099C_peptide -> YMR099C_folding in the nucleus. YMR099C folding into n, no gene assigned.
- YMR099C_folding -> YMR099C_misfolding in the nucleus. YMR099C Misfolding, no gene assigned.
- YMR099C_misfolding -> YMR099C_subunit in the nucleus. YMR099C Misfolding, no gene assigned.
- YMR101C_peptide -> YMR101C_folding in the lipid particle. YMR101C folding into lp, no gene assigned.
- YMR101C_folding -> YMR101C_misfolding in the lipid particle. YMR101C Misfolding, no gene assigned.
- YMR101C_misfolding -> YMR101C_subunit in the lipid particle. YMR101C Misfolding, no gene assigned.
- YMR108W_peptide -> YMR108W_folding in the mitochondrion. YMR108W folding into m, no gene assigned.
- YMR108W_folding -> YMR108W_misfolding in the mitochondrion. YMR108W Misfolding, no gene assigned.
- YMR108W_misfolding -> YMR108W_subunit in the mitochondrion. YMR108W Misfolding, no gene assigned.
- YMR110C_peptide -> YMR110C_folding in the mitochondrion. YMR110C folding into m, no gene assigned.
- YMR110C_folding -> YMR110C_misfolding in the mitochondrion. YMR110C Misfolding, no gene assigned.
- YMR110C_misfolding -> YMR110C_subunit in the mitochondrion. YMR110C Misfolding, no gene assigned.
- YMR145C_peptide -> YMR145C_folding in the mitochondrion. YMR145C folding into m, no gene assigned.
- YMR145C_folding -> YMR145C_misfolding in the mitochondrion. YMR145C Misfolding, no gene assigned.
- YMR145C_misfolding -> YMR145C_subunit in the mitochondrion. YMR145C Misfolding, no gene assigned.
- 41 H2O + 41 ATP + YMR162C -> 41 H+ + 41 phosphate + 41 ADP + YMR162C_misf in the endoplasmic reticulum. YMR162C ERAD misfold sec Kar2p complex, no gene assigned.
- YMR162C_misf -> YMR162C_misf_G1 in the endoplasmic reticulum. YMR162C_ERAD2B, no gene assigned.
- YMR162C_misf_G1 -> YMR162C_misf_G2 in the endoplasmic reticulum. YMR162C_ER no real function3, no gene assigned.
- YMR162C_misf_G2 -> YMR162C_misf_G3 in the endoplasmic reticulum. YMR162C_ER no real function4, no gene assigned.
- YMR162C_misf_G3 -> YMR162C_misf_G4 in the endoplasmic reticulum. YMR162C_GPImisfoldII, no gene assigned.
- YMR162C_misf_G4 -> YMR162C_misf_G5 in the endoplasmic reticulum. YMR162C_Survaliancecplx formation of misfoled protein_Yos9p_Hrd3p_Hrd1p_Usa1p_Der1p, no gene assigned.
- YMR162C_misf -> YMR162C_misf2 in the endoplasmic reticulum. YMR162C_cycle_accumulation, no gene assigned.
- 410 H2O + 410 ATP + YMR162C_misf2 -> 410 H+ + 410 phosphate + 410 ADP + YMR162C_misfolding_acc in the endoplasmic reticulum. YMR162C cycle accumulation sec acc kar2p complex, no gene assigned.
- YMR162C_misf_G6 -> YMR162C_misfolding in the cytoplasm. YMR162C ERAD sec Dsk2p Rad23p Uba1p complex, no gene assigned.
- YMR162C_misfolding -> YMR162C_subunit in the cytoplasm. YMR162C_degradation_misfolding_c, no gene assigned.
- 2152 H2O + 2152 ATP + YMR162C_subunit -> 2152 H+ + 2152 phosphate + 97 L-glutamate + 50 L-methionine + 85 L-alanine + 56 L-glutamine + 2152 ADP + 109 L-aspartate + 83 L-glycine + 83 L-arginine + 104 L-asparagine + 147 L-serine + 21 L-cysteine + 33 L-histidine + 121 L-isoleucine + 55 L-proline + 106 L-threonine + 21 L-tryptophan + 62 L-tyrosine + 152 L-leucine + 111 L-lysine + 70 L-phenylalanine + 91 L-valine in the cytoplasm. r_YMR162C_subunit_degradation, no gene assigned.
- H2O + GTP + YMR162C -> H+ + phosphate + GDP + YMR162C_COP_coated in the endoplasmic reticulum. YMR162C_COPII_TransM_ERGL1B_sec_Sec12p_Sar1p_Sec23p_Sec24p_Bet1p_Bos1p_complex Pre budding complex forming for soluble proteins, no gene assigned.
- YMR162C -> YMR162C_mature in the Golgi. YMR162C Mature, no gene assigned.
- YMR189W_peptide -> YMR189W_folding in the mitochondrion. YMR189W folding into m, no gene assigned.
- YMR189W_folding -> YMR189W_misfolding in the mitochondrion. YMR189W Misfolding, no gene assigned.
- YMR189W_misfolding -> YMR189W_subunit in the mitochondrion. YMR189W Misfolding, no gene assigned.
- 6 H2O + 6 ATP + YMR202W -> 6 H+ + 6 phosphate + 6 ADP + YMR202W_misf in the endoplasmic reticulum. YMR202W ERAD misfold sec Kar2p complex, no gene assigned.
- YMR202W_misf -> YMR202W_misf_G1 in the endoplasmic reticulum. YMR202W_ERAD2B, no gene assigned.
- YMR202W_misf_G1 -> YMR202W_misf_G2 in the endoplasmic reticulum. YMR202W_ER no real function3, no gene assigned.
- YMR202W_misf_G2 -> YMR202W_misf_G3 in the endoplasmic reticulum. YMR202W_ER no real function4, no gene assigned.
- YMR202W_misf_G3 -> YMR202W_misf_G4 in the endoplasmic reticulum. YMR202W_GPImisfoldII, no gene assigned.
- YMR202W_misf_G4 -> YMR202W_misf_G5 in the endoplasmic reticulum. YMR202W sec Cue1p Ubc6p Ubc7p Hrd1p Hrd3p Der1p complex, no gene assigned.
- YMR202W_misf_G4 -> YMR202W_misf_G5 in the endoplasmic reticulum. YMR202W_ERADM2_sec_Cue1p_Ubc6p_Ubc7p_Doa10p_complex, no gene assigned.
- YMR202W_misf -> YMR202W_misf2 in the endoplasmic reticulum. YMR202W_cycle_accumulation, no gene assigned.
- 60 H2O + 60 ATP + YMR202W_misf2 -> 60 H+ + 60 phosphate + 60 ADP + YMR202W_misfolding_acc in the endoplasmic reticulum. YMR202W cycle accumulation sec acc kar2p complex, no gene assigned.
- YMR202W_misf_G6 -> YMR202W_misfolding in the cytoplasm. YMR202W ERAD sec Dsk2p Rad23p Uba1p complex, no gene assigned.
- YMR202W_misfolding -> YMR202W_subunit in the cytoplasm. YMR202W_degradation_misfolding_c, no gene assigned.
- 261 H2O + 261 ATP + YMR202W_subunit -> 261 H+ + 261 phosphate + 11 L-glutamate + 8 L-methionine + 17 L-alanine + 6 L-glutamine + 261 ADP + 10 L-aspartate + 17 L-glycine + 4 L-arginine + 9 L-asparagine + 10 L-serine + 2 L-cysteine + 8 L-histidine + 9 L-isoleucine + 7 L-proline + 18 L-threonine + 3 L-tryptophan + 13 L-tyrosine + 22 L-leucine + 9 L-lysine + 10 L-phenylalanine + 9 L-valine in the cytoplasm. r_YMR202W_subunit_degradation, no gene assigned.
- H2O + GTP + YMR202W -> H+ + phosphate + GDP + YMR202W_COP_coated in the endoplasmic reticulum. YMR202W_COPII_TransM_ERGL1B_sec_Sec12p_Sar1p_Sec23p_Sec24p_Bet1p_Bos1p_complex Pre budding complex forming for soluble proteins, no gene assigned.
- YMR202W -> YMR202W_mature in the Golgi. YMR202W Mature, no gene assigned.
- YMR207C_peptide -> YMR207C_folding in the mitochondrion. YMR207C folding into m, no gene assigned.
- YMR207C_folding -> YMR207C_misfolding in the mitochondrion. YMR207C Misfolding, no gene assigned.
- YMR207C_misfolding -> YMR207C_subunit in the mitochondrion. YMR207C Misfolding, no gene assigned.
- YMR226C_peptide -> YMR226C_folding in the nucleus. YMR226C folding into n, no gene assigned.
- YMR226C_folding -> YMR226C_misfolding in the nucleus. YMR226C Misfolding, no gene assigned.
- YMR226C_misfolding -> YMR226C_subunit in the nucleus. YMR226C Misfolding, no gene assigned.
- YMR241W_peptide -> YMR241W_folding in the mitochondrion. YMR241W folding into m, no gene assigned.
- YMR241W_folding -> YMR241W_misfolding in the mitochondrion. YMR241W Misfolding, no gene assigned.
- YMR241W_misfolding -> YMR241W_subunit in the mitochondrion. YMR241W Misfolding, no gene assigned.
- YMR243C_peptide -> YMR243C_folding in the mitochondrion. YMR243C folding into m, no gene assigned.
- YMR243C_folding -> YMR243C_misfolding in the mitochondrion. YMR243C Misfolding, no gene assigned.
- YMR243C_misfolding -> YMR243C_subunit in the mitochondrion. YMR243C Misfolding, no gene assigned.
- YMR256C_peptide -> YMR256C_folding in the mitochondrion. YMR256C folding into m, no gene assigned.
- YMR256C_folding -> YMR256C_misfolding in the mitochondrion. YMR256C Misfolding, no gene assigned.
- YMR256C_misfolding -> YMR256C_subunit in the mitochondrion. YMR256C Misfolding, no gene assigned.
- YMR267W_peptide -> YMR267W_folding in the mitochondrion. YMR267W folding into m, no gene assigned.
- YMR267W_folding -> YMR267W_misfolding in the mitochondrion. YMR267W Misfolding, no gene assigned.
- YMR267W_misfolding -> YMR267W_subunit in the mitochondrion. YMR267W Misfolding, no gene assigned.
- 10 H2O + 10 ATP + YMR272C -> 10 H+ + 10 phosphate + 10 ADP + YMR272C_misf in the endoplasmic reticulum. YMR272C ERAD misfold sec Kar2p complex, no gene assigned.
- YMR272C_misf -> YMR272C_misf_G1 in the endoplasmic reticulum. YMR272C_ERAD2B, no gene assigned.
- YMR272C_misf_G1 -> YMR272C_misf_G2 in the endoplasmic reticulum. YMR272C_ER no real function3, no gene assigned.
- YMR272C_misf_G2 -> YMR272C_misf_G3 in the endoplasmic reticulum. YMR272C_ER no real function4, no gene assigned.
- YMR272C_misf_G3 -> YMR272C_misf_G4 in the endoplasmic reticulum. YMR272C_GPImisfoldII, no gene assigned.
- YMR272C_misf_G4 -> YMR272C_misf_G5 in the endoplasmic reticulum. YMR272C sec Cue1p Ubc6p Ubc7p Hrd1p Hrd3p Der1p complex, no gene assigned.
- YMR272C_misf_G4 -> YMR272C_misf_G5 in the endoplasmic reticulum. YMR272C_ERADM2_sec_Cue1p_Ubc6p_Ubc7p_Doa10p_complex, no gene assigned.
- YMR272C_misf -> YMR272C_misf2 in the endoplasmic reticulum. YMR272C_cycle_accumulation, no gene assigned.
- 100 H2O + 100 ATP + YMR272C_misf2 -> 100 H+ + 100 phosphate + 100 ADP + YMR272C_misfolding_acc in the endoplasmic reticulum. YMR272C cycle accumulation sec acc kar2p complex, no gene assigned.
- YMR272C_misf_G6 -> YMR272C_misfolding in the cytoplasm. YMR272C ERAD sec Dsk2p Rad23p Uba1p complex, no gene assigned.
- YMR272C_misfolding -> YMR272C_subunit in the cytoplasm. YMR272C_degradation_misfolding_c, no gene assigned.
- 499 H2O + 499 ATP + YMR272C_subunit -> 499 H+ + 499 phosphate + 23 L-glutamate + 10 L-methionine + 22 L-alanine + 7 L-glutamine + 499 ADP + 24 L-aspartate + 20 L-glycine + 10 L-arginine + 13 L-asparagine + 18 L-serine + 7 L-cysteine + 21 L-histidine + 12 L-isoleucine + 18 L-proline + 21 L-threonine + 9 L-tryptophan + 24 L-tyrosine + 46 L-leucine + 27 L-lysine + 29 L-phenylalanine + 24 L-valine in the cytoplasm. r_YMR272C_subunit_degradation, no gene assigned.
- H2O + GTP + YMR272C -> H+ + phosphate + GDP + YMR272C_COP_coated in the endoplasmic reticulum. YMR272C_COPII_TransM_ERGL1B_sec_Sec12p_Sar1p_Sec23p_Sec24p_Bet1p_Bos1p_complex Pre budding complex forming for soluble proteins, no gene assigned.
- YMR272C -> YMR272C_mature in the Golgi. YMR272C Mature, no gene assigned.
- 8 H2O + 8 ATP + YMR281W -> 8 H+ + 8 phosphate + 8 ADP + YMR281W_misf in the endoplasmic reticulum. YMR281W ERAD misfold sec Kar2p complex, no gene assigned.
- YMR281W_misf -> YMR281W_misf_G1 in the endoplasmic reticulum. YMR281W_ERAD2B, no gene assigned.
- YMR281W_misf_G1 -> YMR281W_misf_G2 in the endoplasmic reticulum. YMR281W_ER no real function3, no gene assigned.
- YMR281W_misf_G2 -> YMR281W_misf_G3 in the endoplasmic reticulum. YMR281W_ER no real function4, no gene assigned.
- YMR281W_misf_G3 -> YMR281W_misf_G4 in the endoplasmic reticulum. YMR281W_GPImisfoldII, no gene assigned.
- YMR281W_misf_G4 -> YMR281W_misf_G5 in the endoplasmic reticulum. YMR281W sec Cue1p Ubc6p Ubc7p Hrd1p Hrd3p Der1p complex, no gene assigned.
- YMR281W_misf_G4 -> YMR281W_misf_G5 in the endoplasmic reticulum. YMR281W_ERADM2_sec_Cue1p_Ubc6p_Ubc7p_Doa10p_complex, no gene assigned.
- YMR281W_misf -> YMR281W_misf2 in the endoplasmic reticulum. YMR281W_cycle_accumulation, no gene assigned.